One subsystem of Pseudomonas_fluorescens_SBW25_SEED_model (auz107/DS_Lab), a genome-scale metabolic model of Pseudomonas fluorescens: 3 reactions and 6 genes.
The model file names no subsystems; reactions are grouped by the subsystem or pathway that their identifiers have in BiGG, VMH, KEGG or MetaCyc, so a group may be only a fragment of its pathway.

- D-Galactonate -> H2O + 2-Dehydro-3-deoxy-D-galactonate in the cytosol_0. D-Galactonate hydro-lyase (EC 4.2.1.6), encoded by kb|g.392.peg.1328.
- ATP + D-Tagatose 6-phosphate <-> ADP + D-Tagatose 1,6-biphosphate in the cytosol_0. ATP:D-tagatose-6-phosphate 1-phosphotransferase (EC 2.7.1.145), encoded by unknown gene and kb|g.392.peg.588.
- UDP-glucose <-> UDP-galactose in the cytosol_0. UDPglucose 4-epimerase (EC 5.1.3.2), encoded by kb|g.392.peg.1812 or kb|g.392.peg.3445 or kb|g.392.peg.4948 or kb|g.392.peg.5125.

Genes: kb|g.392.peg.1328, kb|g.392.peg.588, kb|g.392.peg.1812, kb|g.392.peg.3445, kb|g.392.peg.4948, kb|g.392.peg.5125

Subsystem: Galactose metabolism